blankName (saracardoso/Metabolic_Models): Bile acid biosynthesis (part 2 of 2)
Organism: Homo sapiens
230 reactions and 97 genes.

- 3alpha,7alpha-dihydroxy-5beta-cholestan-26-al + NADPH + O2 → 3alpha,7alpha-dihydroxy-5beta-cholestanate + H2O + NADP+ in the mitochondria. MAR01693 (EC 1.14.13.15), encoded by CYP27A1. PMID 1708392, 9660774. Closed in the default model.
- 3alpha,7alpha-dihydroxy-5beta-cholestan-26-al + H2O + NADP+ → 3alpha,7alpha-dihydroxy-5beta-cholestanate + 2 H+ + NADPH in the mitochondria. RE1807M (EC 1.14.13.67), encoded by CYP27A1. PMID 9660774. Closed in the default model.
- 5beta-cholestane-3alpha,7alpha,26-triol + H+ + NADPH + O2 → 3alpha,7alpha-dihydroxy-5beta-cholestan-26-al + 2 H2O + NADP+ in the mitochondria. 5-Beta-Cytochrome P450, Family 27, Subfamily A, Polypeptide 1 (EC 1.14.13.15), encoded by CYP27A1. Closed in the default model.
- 5beta-cholestane-3alpha,7alpha,26-triol + NAD+ → 3alpha,7alpha-dihydroxy-5beta-cholestan-26-al + H+ + NADH in the mitochondria. RE1804M (EC 1.5.3.11), encoded by CYP27A1. PMID 9660774. Closed in the default model.
- 5beta-cholestane-3alpha,7alpha-diol + H+ + NADPH + O2 → 5beta-cholestane-3alpha,7alpha,27-triol + H2O + NADP+ in the mitochondria. MAR01687 (EC 1.14.15.15), encoded by CYP27A1. PMID 11454857. Closed in the default model.
- 5beta-cholestane-3alpha,7alpha,27-triol + NAD+ → 3alpha,7alpha-dihydroxy-5beta-cholestan-27-al + H+ + NADH in the mitochondria. MAR01689 (EC 1.14.15.15), encoded by CYP27A1. PMID 9660774. Closed in the default model.
- 3alpha,7alpha-dihydroxy-5beta-cholestan-27-al + H2O + NADP+ → 3alpha,7alpha-dihydroxy-5beta-cholestanate + 2 H+ + NADPH in the mitochondria. MAR01691 (EC 1.14.13.15), encoded by CYP27A1. PMID 9660774. Closed in the default model.
- 3alpha,7alpha-dihydroxy-5beta-cholestanate + ATP + CoA → 25(R)DHCA-CoA + AMP + PPi in the endoplasmic reticulum. MAR01699 (EC 6.2.1.28, 6.2.1.7), encoded by SLC27A5 or SLC27A2. PMID 10198260, 12543708, 3183523. Closed in the default model.
- 3alpha,7alpha-dihydroxy-5beta-cholestanate + ATP + CoA → 25(R)DHCA-CoA + AMP + PPi in the peroxisome. MAR01700 (EC 6.2.1.28, 6.2.1.7), encoded by SLC27A5 or SLC27A2. PMID 10198260, 12543708, 3183523. Closed in the default model.
- 25(R)DHCA-CoA → 25(S)DHCA-CoA in the peroxisome. MAR01703 (EC 5.1.99.4), encoded by AMACR. PMID 7649182, 11060344, 10655068. Closed in the default model.
- 25(S)DHCA-CoA + O2 → 3alpha,7alpha-dihydroxy-5beta-cholest-24-enoyl-CoA + H2O2 in the peroxisome. MAR01704 (EC 1.17.99.3), encoded by ACOX2. PMID 8943006, 8387517. Closed in the default model.
- 3alpha,7alpha-dihydroxy-5beta-cholest-24-enoyl-CoA + H2O → (24R,25R)3alpha,7alpha,24-trihydroxy-5beta-cholestanoyl-CoA in the peroxisome. MAR01706 (EC 4.2.1.107), encoded by ACAA1 and EHHADH and HSD17B4. PMID 8902629.
- (24R,25R)3alpha,7alpha,24-trihydroxy-5beta-cholestanoyl-CoA + NAD+ → 3alpha,7alpha-dihydroxy-24-oxo-5beta-cholestanoyl coa + H+ + NADH in the peroxisome. MAR01708 (EC 4.2.1.107), encoded by ACAA1 and EHHADH and HSD17B4. PMID 8902629.
- 3alpha,7alpha-dihydroxy-24-oxo-5beta-cholestanoyl coa + CoA → chenodeoxycholoyl-CoA + propanoyl-CoA in the peroxisome. MAR01710 (EC 2.3.1.176, 2.3.1.154), encoded by ACAA1 or SCP2 or MYO5B. PMID 1703300, 10706581.
- chenodeoxycholoyl-CoA + taurine → CoA + taurochenodeoxycholate in the peroxisome. MAR01720 (EC 2.3.1.65), encoded by BAAT. PMID 12810727, 6884990. Closed in the default model.
- chenodeoxycholoyl-CoA + glycine → CoA + glycochenodeoxycholate in the peroxisome. Bile Acid Coenzyme A: Amino Acid N-Acyltransferase (EC 2.3.1.65), encoded by BAAT. Closed in the default model.
- (24R,25R)3alpha,7alpha,24-trihydroxy-5beta-cholestanoyl-CoA + 2 H+ + 2 NADPH + O2 → 3alpha,7alpha-dihydroxy-5beta-cholest-24-enoyl-CoA + 3 H2O + 2 NADP+ in the peroxisome. Hydroxysteroid (17-Beta) Dehydrogenase 4, encoded by HSD17B4. Closed in the default model.
- 3alpha,7alpha-dihydroxy-5beta-cholest-24-enoyl-CoA + FADH2 + 0.5 O2 → (24R,25R)3alpha,7alpha,24-trihydroxy-5beta-cholestanoyl-CoA + FAD in the peroxisome. Acyl-Coenzyme A Oxidase 2, Branched Chain (EC 1.3.3.6), encoded by ACOX2. PMID 11181649. Closed in the default model.
- 7 3alpha,7alpha-dihydroxy-5beta-cholest-24-enoyl-CoA + 3 CO2 + 8 CoA + 2 H2O → 8 propanoyl-CoA + 7 Chenodeoxyglycocholoyl Coenzyme A in the peroxisome. Peroxisomal Thiolase 2 (EC 2.7.7.4), encoded by SCP2. PMID 1703300.
- glycine + Chenodeoxyglycocholoyl Coenzyme A → CoA + glycochenodeoxycholate in the peroxisome. Bile Acid Coenzyme A: Amino Acid N-Acyltransferase (EC 2.3.1.65), encoded by BAAT.
- 25(R)DHCA-CoA + 0.5 O2 → 3alpha,7alpha-dihydroxy-5beta-cholest-24-enoyl-CoA + H2O in the peroxisome. Alpha-Methylacyl Coenzyme A Racemase (Reductase) (EC 5.1.99.4), encoded by AMACR.
- 25(R)DHCA-CoA + CoA + O2 → chenodeoxycholoyl-CoA + H2O + propanoyl-CoA in the peroxisome. Propionyl Coenzyme A C2-Trimethyltridecanoyltransferase (EC 2.3.1.154), encoded by SCP2. PMID 10706581.
- AMP + chenodeoxycholoyl-CoA + PPi → ATP + chenodiol + CoA in the endoplasmic reticulum. MAR01727 (EC 6.2.1.7), encoded by SLC27A5 or SLC27A2. PMID 10749848, 10884298, 15026425, 438652, 6173037. Closed in the default model.
- cholesterol + H+ + NADPH + O2 → 24-hydroxycholesterol + H2O + NADP+ in the cytosol. MAR01735 (EC 1.14.13.98), encoded by CYP46A1. PMID 14640697, 10377398.
- 24-hydroxycholesterol + H+ + NADPH + O2 → cholest-5-ene-3beta,7alpha,24(S)-triol + H2O + NADP+ in the cytosol. MAR01737 (EC 1.14.13.99), encoded by CYP39A1. PMID 10748047. Closed in the default model.
- cholest-5-ene-3beta,7alpha,24(S)-triol + NAD+ → 4-cholesten-7alpha,24(S)-diol-3-one + H+ + NADH in the cytosol. MAR01738 (EC 1.1.1.181), encoded by HSD3B7. PMID 12679481, 11067870. Closed in the default model.
- 4-cholesten-7alpha,24(S)-diol-3-one + H+ + NADPH + O2 → 4-cholesten-7alpha,12alpha,24(S)-triol-3-one + H2O + NADP+ in the cytosol. MAR01739 (EC 1.14.13.95), encoded by CYP8B1. PMID 10051404. Closed in the default model.
- 4-cholesten-7alpha,12alpha,24(S)-triol-3-one + H+ + NADPH → 5beta-cholestan-7alpha,12alpha,24(S)-triol-3-one + NADP+ in the cytosol. MAR01740 (EC 1.3.1.3), encoded by AKR1D1. PMID 7508385. Closed in the default model.
- 5beta-cholestan-7alpha,12alpha,24(S)-triol-3-one + H+ + NADPH → 5beta-cholestan-3alpha,7alpha,12alpha,24(S)-tetrol + NADP+ in the cytosol. MAR01742 (EC 1.1.1.50), encoded by AKR1C4. PMID 11158055. Closed in the default model.
- 4-cholesten-7alpha,24(S)-diol-3-one + H+ + NADPH → 5beta-cholestan-7alpha,24(S)-diol-3-one + NADP+ in the cytosol. MAR01741 (EC 1.3.1.3), encoded by AKR1D1. PMID 7508385. Closed in the default model.
- 5beta-cholestan-7alpha,24(S)-diol-3-one + H+ + NADPH → 5beta-cholestan-3alpha,7alpha,24(S)-triol + NADP+ in the cytosol. MAR01743 (EC 1.1.1.50), encoded by AKR1C4. PMID 11158055. Closed in the default model.
- 5beta-cholestan-3alpha,7alpha,12alpha,24(S)-tetrol + H+ + NADPH + O2 → 5beta-cholestan-3alpha,7alpha,12alpha,24(S),27-pentol + H2O + NADP+ in the mitochondria. MAR01746 (EC 1.14.13.15), encoded by CYP27A1. PMID 1708392, 2019602, 9660774. Closed in the default model.
- 5beta-cholestan-3alpha,7alpha,12alpha,24(S),27-pentol + H+ + NADPH + O2 → 3alpha,7alpha,12alpha,24(S)-tetrahydroxy-5beta-cholestan-27-al + 2 H2O + NADP+ in the mitochondria. MAR01748 (EC 1.14.13.15), encoded by CYP27A1. PMID 1708392, 9660774. Closed in the default model.
- 3alpha,7alpha,12alpha,24(S)-tetrahydroxy-5beta-cholestan-27-al + NADPH + O2 → H2O + NADP+ + tetraHCA in the mitochondria. MAR01750 (EC 1.14.13.15), encoded by CYP27A1. PMID 1708392, 9660774. Closed in the default model.
- 5beta-cholestan-3alpha,7alpha,24(S)-triol + H+ + NADPH + O2 → 5beta-cholestan-3alpha,7alpha,24(S),27-tetrol + H2O + NADP+ in the mitochondria. MAR01747 (EC 1.14.13.15), encoded by CYP27A1. PMID 1708392, 2019602, 9660774. Closed in the default model.
- 5beta-cholestan-3alpha,7alpha,24(S),27-tetrol + H+ + NADPH + O2 → 3alpha,7alpha,24(S)-trihydroxy-5beta-cholestan-27-al + 2 H2O + NADP+ in the mitochondria. MAR01749 (EC 1.14.13.15), encoded by CYP27A1. PMID 1708392, 9660774. Closed in the default model.
- 3alpha,7alpha,24(S)-trihydroxy-5beta-cholestan-27-al + NADPH + O2 → 3,7,24THCA + H2O + NADP+ in the mitochondria. MAR01751 (EC 1.14.13.15), encoded by CYP27A1. PMID 1708392, 9660774. Closed in the default model.
- ATP + CoA + tetraHCA → 25(R)TetraHCA-CoA + AMP + PPi in the cytosol. MAR01754 (EC 6.2.1.7), encoded by SLC27A5 or SLC27A2. PMID 10479480, 10749848, 11980911. Closed in the default model.
- 3,7,24THCA + ATP + CoA → 3,7,24THCA-CoA + AMP + PPi in the cytosol. MAR01756 (EC 6.2.1.7), encoded by SLC27A5 or SLC27A2. PMID 10479480, 10749848, 11980911. Closed in the default model.
- 25(R)TetraHCA-CoA → (24R,25R)3alpha,7alpha,12alpha,24-tetrahydroxy-5beta-cholestanoyl-CoA in the peroxisome. MAR01760 (EC 5.1.99.4), encoded by AMACR. PMID 7649182, 11060344, 10655068. Closed in the default model.
- 3,7,24THCA-CoA → (24R,25R)3alpha,7alpha,24-trihydroxy-5beta-cholestanoyl-CoA in the peroxisome. MAR01761 (EC 5.1.99.4), encoded by AMACR. PMID 7649182, 11060344, 10655068. Closed in the default model.
- cholesterol + H+ + NADPH + O2 → 27-hydroxycholesterol + H2O + NADP+ in the mitochondria. MAR01762 (EC 1.14.13.15), encoded by CYP27A1. PMID 1708392. Closed in the default model.
- 27-hydroxycholesterol + H+ + NADPH + O2 → cholest-5-ene-3beta,7alpha,27-triol + H2O + NADP+ in the cytosol. MAR01765 (EC 1.14.13.100), encoded by CYP7B1. PMID 10588945. Closed in the default model.
- cholest-5-ene-3beta,7alpha,27-triol + NAD+ → 4-cholesten-7alpha,27-diol-3-one + H+ + NADH in the cytosol. MAR01766 (EC 1.1.1.181), encoded by HSD3B7. PMID 12679481, 11067870. Closed in the default model.
- 4-cholesten-7alpha,27-diol-3-one + H+ + NADPH + O2 → 4-cholesten-7alpha,12alpha,27-triol-3-one + H2O + NADP+ in the cytosol. MAR01767 (EC 1.14.13.95), encoded by CYP8B1. PMID 10051404. Closed in the default model.
- 4-cholesten-7alpha,12alpha,27-triol-3-one + H+ + NADPH → 5beta-cholestan-7alpha,12alpha,27-triol-3-one + NADP+ in the cytosol. MAR01768 (EC 1.3.1.3), encoded by AKR1D1. PMID 7508385. Closed in the default model.
- 5beta-cholestan-7alpha,12alpha,27-triol-3-one + H+ + NADPH → 5beta-cholestane-3alpha,7alpha,12alpha,26-tetrol + NADP+ in the cytosol. MAR01770 (EC 1.1.1.50), encoded by AKR1C4. PMID 11158055. Closed in the default model.
- 4-cholesten-7alpha,27-diol-3-one + H+ + NADPH → 5beta-cholestan-7alpha,27-diol-3-one + NADP+ in the cytosol. MAR01769 (EC 1.3.1.3), encoded by AKR1D1. PMID 7508385. Closed in the default model.
- 5beta-cholestan-7alpha,27-diol-3-one + H+ + NADPH → 5beta-cholestane-3alpha,7alpha,26-triol + NADP+ in the cytosol. MAR01771 (EC 1.1.1.50), encoded by AKR1C4. PMID 11158055. Closed in the default model.
- cholesterol + H+ + NADPH + O2 → 25-hydroxycholesterol + H2O + NADP+ in the endoplasmic reticulum. MAR01776 (EC 1.14.99.38), encoded by CH25H. PMID 9852097.
- 25-hydroxycholesterol + H+ + NADPH + O2 → cholest-5-ene-3beta,7alpha,25-triol + H2O + NADP+ in the endoplasmic reticulum. MAR01777 (EC 1.14.13.100), encoded by CYP7B1. PMID 10588945. Closed in the default model.
- 25-hydroxycholesterol + NADP+ → 7alpha-hydroxycholest-4-en-3-one + H+ + NADPH in the endoplasmic reticulum. Cholest-5-Ene-3Beta, 7Alpha-Diol:NAD+ 3-Oxidoreductase Bile Acid Biosynthesis (EC 1.1.1.181), encoded by HSD3B7. PMID 12679481. Closed in the default model.
- cholesterol + H+ + NADPH + O2 → 20-hydroxycholesterol + H2O + NADP+ in the endoplasmic reticulum. MAR01781 (EC 1.14.99.38), encoded by CH25H. PMID 9852097. Closed in the default model.
- 20-hydroxycholesterol + NAD+ → 7alpha-hydroxycholest-4-en-3-one + H+ + NADH in the endoplasmic reticulum. MAR01783 (EC 1.1.1.145, 5.3.3.1), encoded by HSD3B1 or HSD3B2. PMID 11067870, 11454857, 10599696, 1401999. Closed in the default model.
- cholesterol + H+ + NADPH + O2 → 26-hydroxycholesterol + H2O + NADP+ in the mitochondria. MAR01784 (EC 1.14.99.38), encoded by CH25H. PMID 9852097. Closed in the default model.
- 26-hydroxycholesterol + NAD+ → H+ + NADH + 7alpha-hydroxycholest-4-en-3-one in the mitochondria. RE2814M (EC 3.5.1.14), no gene assigned. Closed in the default model.
- cholesterol + H+ + NADPH + O2 → 26-hydroxycholesterol + H2O + NADP+ in the endoplasmic reticulum. MAR01785 (EC 1.14.99.38), encoded by CH25H. PMID 9852097. Closed in the default model.
- 26-hydroxycholesterol + NAD+ → 7alpha-hydroxycholest-4-en-3-one + H+ + NADH in the endoplasmic reticulum. MAR01787, no gene assigned. Closed in the default model.
- 26-hydroxycholesterol + H+ + NADPH + O2 → H2O + NADP+ + cholest-5-ene-3beta,7alpha,27-triol in the endoplasmic reticulum. Oxysterol 7Alpha-Hydroxylase, encoded by CYP7B1. Closed in the default model.
- cholesterol + H+ + NADPH + O2 → 26-hydroxycholesterol + H2O + NADP+ in the cytosol. MAR01786 (EC 1.14.99.38), encoded by CH25H. PMID 9852097.
- 26-hydroxycholesterol + H+ + NADPH + O2 → cholest-5-ene-3beta,7alpha,27-triol + H2O + NADP+ in the cytosol. MAR01797 (EC 1.14.13.-), encoded by CYP2E1 or CYP27A1. PMID 11181760, 11067870, 11454857. Closed in the default model.
- 5beta-cholestan-3alpha,7alpha,12alpha-triol + H+ + NADPH + O2 → 5beta-cholestane-3alpha,7alpha,12alpha,25-tetrol + H2O + NADP+ in the endoplasmic reticulum. MAR01810 (EC 1.14.13.67), encoded by CYP3A4. PMID 11454857, 9931427, 10706592.
- 5beta-cholestane-3alpha,7alpha,12alpha,25-tetrol + H+ + NADPH + O2 → 5beta-cholestane-3alpha,7alpha,12alpha,24s,25-pentol + H2O + NADP+ in the endoplasmic reticulum. MAR01811 (EC 1.14.13.15), encoded by CYP27A1. PMID 11454857.
- 3alpha,7alpha,12alpha,25-tetrahydroxy-5beta-cholestane-24-one + H+ + NADPH ⇌ 5beta-cholestane-3alpha,7alpha,12alpha,24s,25-pentol + NADP+ in the endoplasmic reticulum. MAR01813 (EC 1.1.1.-), encoded by HSD17B14 or HSD3B7 or DHRS2 or HTATIP2 or RDH10 or MDH1B or RDH12 or CBR4 or CTBP1 or RDH13 or BDH2 or HSD11B1L or SDR9C7 or SDR16C5 or HSD11B2 or SDR42E2 or SDR42E1 or WWOX or AKR1C1 or ADH5 or AKR1B10 or HSD17B11 or AKR1C4 or HSD17B8 or AKR1B15 or RDH14. PMID 9931427, 10706592.
- cholate + H2O + NADP+ → 3alpha,12alpha-dihydroxy-5beta-cholanate + H+ + NADPH + O2 in the endoplasmic reticulum. MAR01831 (EC 1.14.13.17), encoded by CYP7A1. PMID 12393855, 11344576. Closed in the default model.
- 3alpha,12alpha-dihydroxy-5beta-cholanate + ATP + CoA → AMP + deoxycholoyl-CoA + PPi in the endoplasmic reticulum. MAR01833 (EC 6.2.1.7), encoded by SLC27A5 or SLC27A2. PMID 6639941. Closed in the default model.
- 3alpha,12alpha-dihydroxy-5beta-cholanate + UDP-glucuronate → UDP + Deoxycholic acid-24glucuronide, CDA-24G in the endoplasmic reticulum. UDP-Glucuronosyltransferase (UGT) ER (deoxycholic acid) (EC 2.4.1.17), encoded by UGT2B7 or UGT2A1. PMID 23756265, 21995321. Closed in the default model.
- 3alpha,12alpha-dihydroxy-5beta-cholanate + UDP-glucuronate → UDP + Deoxycholic acid-3glucuronide, CDA-3G in the endoplasmic reticulum. UDP-Glucuronosyltransferase (UGT) ER (deoxycholic acid) (EC 2.4.1.17), encoded by UGT2B7 or UGT2A1. PMID 23756265, 21995321. Closed in the default model.
- H+ + lithocholate + NADPH + O2 → 3alpha,12alpha-dihydroxy-5beta-cholanate + H2O + NADP+ in the endoplasmic reticulum. MAR01840 (EC 1.14.13.95), encoded by CYP8B1. PMID 11980911. Closed in the default model.
- AMP + H+ + PPi + taurolithocholate → ATP + lithocholate + taurine in the peroxisome. MAR01842 (EC 6.2.1.-, 2.3.1.65), encoded by BAAT. PMID 11980911, 11980911. Closed in the default model.
- glycolithocholate + PAPS → H+ + PAP + sulfoglycolithocholate in the cytosol. MAR01846 (EC 2.8.2.14), encoded by SULT2A1.
- cysteine + O2 → 3-sulfinoalanine + 2 H+ in the cytosol. MAR03908 (EC 1.13.11.20), encoded by CDO1. PMID 7524679. Closed in the default model.
- 3-sulfinoalanine + 2 H+ → CO2 + hypotaurine in the cytosol. MAR03910 (EC 4.1.1.15, 4.1.1.29), encoded by GAD1 or GAD2 or CSAD. PMID 1516767, 6128735, 6956856. Closed in the default model.
- 2 3-sulfinoalanine + 2 H+ + O2 → 2 L-cysteate in the cytosol. MAR08063, no gene assigned. Closed in the default model.
- H+ + L-cysteate → CO2 + taurine in the cytosol. MAR08065 (EC 4.1.1.15, 4.1.1.29), encoded by GAD1 or GAD2 or CSAD. Closed in the default model.
- cysteamine + O2 → H+ + hypotaurine in the cytosol. MAR04679 (EC 1.13.11.19), encoded by ADO. PMID 17153586, 17581819, 3657558.
- 2 3-sulfinoalanine + 2 H+ + O2 → 2 L-cysteate in the mitochondria. MAR08064, no gene assigned. Closed in the default model.
- cholesterol + H+ + NADPH + O2 → H2O + NADP+ + 24-hydroxycholesterol in the endoplasmic reticulum. Cytochrome P450, Family 46, Subfamily A, Polypeptide 1, encoded by CYP46A1. Closed in the default model.
- H+ + NADPH + O2 + 24-hydroxycholesterol → H2O + NADP+ + cholest-5-ene-3beta,7alpha,24(S)-triol in the endoplasmic reticulum. Oxysterol 7-Alpha-Hydroxylase (EC 1.14.13.15), encoded by CYP39A1. Closed in the default model.
- NAD+ + 20-hydroxycholesterol → H+ + NADH + 7alpha-hydroxycholest-4-en-3-one in the mitochondria. Steroid Delta-Isomerase (EC 5.3.3.1), encoded by HSD3B1 or HSD3B2. PMID 10599696, 11067870, 11454857, 1401999. Closed in the default model.
- 5beta-cholestane-3alpha,7alpha-diol + 2 NADP+ → 2 H+ + 2 NADPH + 7alpha-hydroxycholest-4-en-3-one in the mitochondria. 3Alpha-Hydroxysteroid 3-Dehydrogenase (Si-Specific) (EC 1.1.1.50), no gene assigned. PMID 11454857. Closed in the default model.
- H+ + NADPH + O2 + Chenodeoxycholate → 2 H2O + NADP+ + 7-Ketolithocholate in the cytosol. Formation of 7-Ketolithocholate, no gene assigned. PMID 11344576, 6631218. Closed in the default model.
- H+ + NADPH + 7-Ketolithocholate → NADP+ + ursodeoxycholate in the cytosol. Formation of Ursodeoxycholate, no gene assigned. PMID 11344576, 6631218.
- ATP + CoA + ursodeoxycholate → AMP + PPi + Ursodeoxycholyl Coenzyme A in the cytosol. Formation of Ursodeoxycholyl Coa, no gene assigned. PMID 11344576, 6631218.
- PAPS + ursodeoxycholate → H+ + PAP + Ursodeoxycholic acid 3-sulfate in the cytosol. Ursodeoxycholic acid sulfotransferase (EC 2.8.2.14), encoded by SULT2A1. PMID 16949895, 19131563, 25210150.
- ATP + CoA + ursodeoxycholate → AMP + PPi + ursodeoxycholoyl-CoA in the cytosol. MAR10128, no gene assigned. Closed in the default model.
- H2O + ursodeoxycholoyl-CoA → CoA + H+ + ursodeoxycholate in the cytosol. MAR10129, no gene assigned. Closed in the default model.
- H+ + NADPH + O2 + Chenodeoxycholate → 2 H2O + NADP+ + 3-Dehydrochenodeoxychollyc acid; 7oxo-3alpha-hydroxy-5beta-cholan-24-oic acid in the cytosol. 3-dehydro-chenodehydroxycholic acid formation (EC 1.14.13.97), encoded by CYP3A4. PMID 15708356, 17263554. Closed in the default model.
- cholate + UDP-glucuronate → UDP + Cholic acid-24glucuronide, CA-24G in the endoplasmic reticulum. UDP-Glucuronosyltransferase (UGT) (cholic acid) (EC 2.4.1.17), encoded by UGT2A1. PMID 10529008, 8244999, 21995321, 23756265. Closed in the default model.
- UDP-glucuronate + Chenodeoxycholate → UDP + Chenodeoxycholic acid-24glucuronide, CDCA-24G in the cytosol. UDP-Glucuronosyltransferase (UGT) cytosolic (chenodeoxycholic acid) (EC 2.4.1.17), encoded by UGT2A3 or UGT2A1 or UGT1A3. PMID 17058234, 23756265, 25210150. Closed in the default model.
- UDP-glucuronate + Chenodeoxycholate → UDP + Chenodeoxycholic acid-24glucuronide, CDCA-24G in the endoplasmic reticulum. UDP-Glucuronosyltransferase (UGT) (chenodeoxycholic acid) (EC 2.4.1.17), encoded by UGT2A3 or UGT2A1 or UGT1A3. PMID 17058234, 23756265, 25210150. Closed in the default model.
- UDP-glucuronate + Chenodeoxycholate → UDP + Chenodeoxycholic acid-3glucuronide, CDCA-3G in the cytosol. UDP-Glucuronosyltransferase (UGT) cytosolic (chenodeoxycholic acid) (EC 2.4.1.17), encoded by UGT2A3 or UGT2B7 or UGT2A1. PMID 17058234, 23756265, 25210150, 16749861, 10529008. Closed in the default model.
- UDP-glucuronate + Chenodeoxycholate → UDP + Chenodeoxycholic acid-3glucuronide, CDCA-3G in the endoplasmic reticulum. UDP-Glucuronosyltransferase (UGT) ER (chenodeoxycholic acid) (EC 2.4.1.17), encoded by UGT2A3 or UGT2B7 or UGT2A1. PMID 17058234, 23756265, 25210150, 16749861, 10529008. Closed in the default model.
- H+ + NADPH + O2 + Chenodeoxycholate → H2O + NADP+ + Hyocholic acid; gamma-Muricholate in the cytosol. Chenodeoxycholic acid 6alpha-hydroxylase (EC 1.14.13.97), encoded by CYP3A4. PMID 10216279, 17263554. Closed in the default model.
- UDP-glucuronate + Hyocholic acid; gamma-Muricholate → UDP + Hyocholic acid-24glucuronide, HCA-24G in the cytosol. UDP-Glucuronosyltransferase (UGT) cytosolic (hyocholic acid) (EC 2.4.1.17), encoded by UGT2A3 or UGT2B7 or UGT2A1. PMID 10529008, 8244999, 21995321, 23756265. Closed in the default model.
- UDP-glucuronate + Hyocholic acid; gamma-Muricholate → UDP + Hyocholic acid-6glucuronide, HCA-6G in the cytosol. UDP-Glucuronosyltransferase (UGT) cytosolic (hyocholic acid) (EC 2.4.1.17), encoded by UGT2B4 or UGT2B7. PMID 10529008, 8244999, 23756265. Closed in the default model.
- UDP-glucuronate + Hyocholic acid; gamma-Muricholate → UDP + Hyocholic acid-24glucuronide, HCA-24G in the endoplasmic reticulum. UDP-Glucuronosyltransferase (UGT) (hyocholic acid) (EC 2.4.1.17), encoded by UGT2A3 or UGT2B7 or UGT2A1. PMID 10529008, 8244999, 21995321, 23756265. Closed in the default model.
- UDP-glucuronate + Hyocholic acid; gamma-Muricholate → UDP + Hyocholic acid-6glucuronide, HCA-6G in the endoplasmic reticulum. UDP-Glucuronosyltransferase (UGT) ER (hyocholic acid) (EC 2.4.1.17), encoded by UGT2B4 or UGT2B7. PMID 10529008, 8244999, 23756265. Closed in the default model.
- UDP-glucuronate + hyodeoxycholate → H+ + UDP + Hyodeoxycholic acid-24glucuronide, HDCA-24G in the endoplasmic reticulum. UDP-Glucuronosyltransferase (UGT) (hyodeoxycholic acid) (EC 2.4.1.17), encoded by UGT2A3 or UGT2A1 or UGT1A3. PMID 10529008, 8244999, 21995321, 23756265. Closed in the default model.
- UDP-glucuronate + hyodeoxycholate → H+ + UDP + Hyodeoxycholic acid-6glucuronide, HDCA-6G in the endoplasmic reticulum. UDP-Glucuronosyltransferase (UGT) ER (hyodeoxycholic acid) (EC 2.4.1.17), encoded by UGT2A3 or UGT2B4 or UGT2B7 or UGT2A1. PMID 10529008, 8244999, 23756265. Closed in the default model.
- lithocholate + UDP-glucuronate → UDP + Lithocholic acid-24glucuronide, CDCA-24G in the endoplasmic reticulum. UDP-Glucuronosyltransferase (UGT) ER (lithocholic acid) (EC 2.4.1.17), encoded by UGT2A3 or UGT2B7 or UGT2A1 or UGT1A3. PMID 17058234, 23756265, 25210150. Closed in the default model.
- lithocholate + UDP-glucuronate → UDP + Lithocholic acid-3glucuronide, CDCA-3G in the endoplasmic reticulum. UDP-Glucuronosyltransferase (UGT) ER (lithocholic acid) (EC 2.4.1.17), encoded by UGT2A3 or UGT2B7 or UGT2A1. PMID 17058234, 23756265, 25210150, 16749861, 10529008, 21995321. Closed in the default model.
- PAPS + taurodeoxycholate → H+ + PAP + Taurodeoxycholic acid 3-sulfate in the cytosol. Taurodeoxycholic acid sulfotransferase (EC 2.8.2.14), encoded by SULT2A1. PMID 16949895, 19131563, 25210150. Closed in the default model.
- ATP + CoA + alpha-muricholic acid → AMP + PPi + alpha-muricholoyl-CoA in the cytosol. MAR10080, no gene assigned. PMID 17404808, 19498215. Closed in the default model.
- H2O + alpha-muricholoyl-CoA → CoA + H+ + alpha-muricholic acid in the cytosol. MAR10092, no gene assigned. PMID 12810727, 6884990. Closed in the default model.
- ATP + CoA + beta-muricholic acid → AMP + PPi + beta-muricholoyl-CoA in the cytosol. MAR10094 (EC 6.2.1.7), no gene assigned. PMID 12810727, 6884990. Closed in the default model.
- H2O + beta-muricholoyl-CoA → CoA + H+ + beta-muricholic acid in the cytosol. MAR10095, no gene assigned. PMID 12810727, 6884990. Closed in the default model.
- ATP + CoA + omega-muricholic acid → AMP + PPi + omega-muricholoyl-CoA in the cytosol. MAR10097 (EC 6.2.1.7), no gene assigned. PMID 12810727, 6884990.
- H2O + omega-muricholoyl-CoA → CoA + H+ + omega-muricholic acid in the cytosol. MAR10098, no gene assigned. PMID 12810727, 6884990. Closed in the default model.
- ATP + CoA + hyocholic acid → AMP + PPi + hyocholoyl-CoA in the cytosol. MAR10105 (EC 6.2.1.7), no gene assigned. PMID 12810727, 6884990.
- H2O + hyocholoyl-CoA → CoA + H+ + hyocholic acid in the cytosol. MAR10106, no gene assigned. PMID 12810727, 6884990. Closed in the default model.
- ATP + CoA + dehydrocholic acid → AMP + PPi + dehydrocholoyl-CoA in the cytosol. MAR10111 (EC 6.2.1.7), no gene assigned. PMID 12810727, 6884990.
- H2O + dehydrocholoyl-CoA → CoA + H+ + dehydrocholic acid in the cytosol. MAR10112, no gene assigned. PMID 12810727, 6884990. Closed in the default model.